# De Novo Triacylglycerol Biosynthesis TG(20:0/24:0/16:1(9Z)) (SMP0152665)

Organism: Bos taurus
Category: Metabolite Pathway / Metabolic
Propagated by homology from SMP0019002

## Reactions among these elements
1. Dihydroxyacetone phosphate + NADH => Glycerol 3-phosphate + NAD; enzyme: Glycerol-3-phosphate dehydrogenase [NAD(+)], cytoplasmic (GPD1)
2. Eicosanoyl-CoA + Glycerol 3-phosphate => Coenzyme A + LysoPA(20:0/0:0); enzyme: Glycerol-3-phosphate acyltransferase (GNPAT)
3. LysoPA(20:0/0:0) + Tetracosanoyl-CoA   => Coenzyme A + PA(20:0/24:0); enzyme: 1-Acyl-sn-glycerol-3-phosphate acyltransferase (AGPAT1)
4. PA(20:0/24:0) + Water => DG(20:0/24:0/0:0) + Phosphate; enzyme: Phosphatidate phosphatase
5. DG(20:0/24:0/0:0) + Palmitoleyl-CoA => TG(20:0/24:0/16:1(9Z)) + Coenzyme A; enzyme: Diacylglycerol O-acyltransferase

## Proteins
Glycerol-3-phosphate dehydrogenase [NAD(+)], cytoplasmic (GPD1, Q5EA88)

## Metabolites
Coenzyme A; DG(20:0/24:0/0:0); Dihydroxyacetone phosphate; Eicosanoyl-CoA; Glycerol 3-phosphate; Hydrogen Ion; LysoPA(20:0/0:0); NAD; NADH; PA(20:0/24:0); Palmitoleyl-CoA; Phosphate; Tetracosanoyl-CoA  ; TG(20:0/24:0/16:1(9Z)); Water

## Summary
A triglyceride (TG, triacylglycerol, TAG, or triacylglyceride) is an ester derived from glycerol and three fatty acids. Triglycerides are the main constituents of body fat in humans and other animals, as well as vegetable fat. They are also present in the blood to enable the bidirectional transference of adipose fat and blood glucose from the liver, and are a major component of human skin oils. (Wikipedia) De novo biosynthesis of triglycerides is also known as the phosphatidic acid pathway, and it is mainly associated with the liver and adipose tissue. All membrane-localized enzymes are coloured dark green in the image. First, dihydroxyacetone phosphate (or glycerone phosphate) from glycolysis is used by the cytosolic enzyme glycerol-3-phosphate dehydrogenase [NAD(+)] to synthesize sn-glycerol 3-phosphate. Second, the mitochondrial outer membrane enzyme glycerol-3-phosphate acyltransferase esterifies an acyl-group to the sn-1 position of sn-glycerol 3-phosphate to form 1-acyl-sn-glycerol 3-phosphate (lysophosphatidic acid or LPA). The next three steps are localized to the endoplasmic reticulum membrane. The enzyme 1-acyl-sn-glycerol-3-phosphate acyltransferase converts LPA into phosphatidic acid (1,2-diacyl-sn-glycerol 3-phosphate) by esterifying an acyl-group to the sn-2 position of the glycerol backbone. Next, magnesium-dependent phosphatidate phosphatase catalyzes the conversion of phosphatidic acid into diacylglycerol. Last, the enzyme diacylglycerol O-acyltransferase synthesizes triacylglycerol from diacylglycerol and a fatty acyl-CoA.

## References
PMID 16305752, PMID 16276094, PMID 11860120, PMID 19393038, PMID 11827942, PMID 12077321